One subsystem of AGORA 1.03 Sutterella wadsworthensis 3_1_45B, a genome-scale metabolic model of Sutterella wadsworthensis 3_1_45B: 5 reactions and 11 genes.

reaction | equation | compartment | EC | gene rule | PMID
Formate Dehydrogenase | Formate + NAD+ -> CO2 + NADH | cytosol | 1.2.1.2 | 742821.3.peg.1196 or 742821.3.peg.1200 or 742821.3.peg.2227 or 742821.3.peg.365 | -
Glyoxylate Oxidase | glyoxylate + H2O + NAD+ -> 2 H+ + NADH + oxalate(2-) | cytosol | - | 742821.3.peg.2173 or 742821.3.peg.547 | -
L(+)-tartrate dehydratase | L-tartrate -> H2O + Oxaloacetate | cytosol | 4.2.1.32 | (742821.3.peg.2515 and 742821.3.peg.2516) or (742821.3.peg.972 and 742821.3.peg.973) | -
tartronate semialdehyde reductase | 2-Hydroxy-3-oxopropanoate + H+ + NADH <-> D-glycerate + NAD+ | cytosol | 1.1.1, 1.1.1.60 | 742821.3.peg.2341 | -
tartronate semialdehyde reductase, NADP | 2-Hydroxy-3-oxopropanoate + H+ + NADPH -> D-glycerate + NADP+ | cytosol | - | 742821.3.peg.2341 | -

Genes: 742821.3.peg.1196, 742821.3.peg.1200, 742821.3.peg.2227, 742821.3.peg.365, 742821.3.peg.2173, 742821.3.peg.547, 742821.3.peg.2515, 742821.3.peg.2516, 742821.3.peg.972, 742821.3.peg.973, 742821.3.peg.2341

Subsystem: Glyoxylate and dicarboxylate metabolism